Reactions with no subsystem in an organism or community that the file does not name (part 3 of 3)
Subsystem of Model Exported from COBRA Toolbox (emilpaulitz/PCM), a genome-scale metabolic model of an organism or community that the file does not name. It holds 698 reactions and 551 genes.

- prot_pool → prot_G01120 in the chloroplast. usage_prot_G01120, encoded by ATKyr_1_4G38270.
- prot_pool → prot_G01125 in the chloroplast. usage_prot_G01125, encoded by ATKyr_1_4G46130.
- prot_pool → prot_G01127 in the chloroplast. usage_prot_G01127, encoded by ATKyr_1_4G39250.
- prot_pool → prot_G01128 in the chloroplast. usage_prot_G01128, encoded by ATKyr_1_4G12060.
- prot_pool → prot_G01135 in the chloroplast. usage_prot_G01135, encoded by ATKyr_1_4G10820.
- prot_pool → prot_G01136 in the chloroplast. usage_prot_G01136, encoded by ATKyr_1_4G37140.
- prot_pool → prot_G01142 in the chloroplast. usage_prot_G01142, encoded by ATKyr_1_4G40810.
- prot_pool → prot_G01161 in the chloroplast. usage_prot_G01161, encoded by ATKyr_1_4G46230.
- prot_pool → prot_G01166 in the chloroplast. usage_prot_G01166, encoded by ATKyr_1_4G27060.
- prot_pool → prot_G01170 in the chloroplast. usage_prot_G01170, encoded by ATKyr_1_4G20580.
- prot_pool → prot_G01172 in the chloroplast. usage_prot_G01172, encoded by ATKyr_1_4G34170.
- prot_pool → prot_G01173 in the chloroplast. usage_prot_G01173, encoded by ATKyr_1_4G13760.
- prot_pool → prot_G01176 in the chloroplast. usage_prot_G01176, encoded by ATKyr_1_4G21400.
- prot_pool → prot_G01181 in the chloroplast. usage_prot_G01181, encoded by ATKyr_1_4G22950.
- prot_pool → prot_G01184 in the chloroplast. usage_prot_G01184, encoded by ATKyr_1_4G25870.
- prot_pool → prot_G01194 in the chloroplast. usage_prot_G01194, encoded by ATKyr_1_4G45200.
- prot_pool → prot_G01199 in the chloroplast. usage_prot_G01199, encoded by ATKyr_1_4G42110.
- prot_pool → prot_G01200 in the chloroplast. usage_prot_G01200, encoded by ATKyr_1_4G14320.
- prot_pool → prot_G01201 in the chloroplast. usage_prot_G01201, encoded by ATKyr_1_4G42940.
- prot_pool → prot_G01206 in the chloroplast. usage_prot_G01206, encoded by ATKyr_1_4G19940.
- prot_pool → prot_G01216 in the chloroplast. usage_prot_G01216, encoded by ATKyr_1_5G64840.
- prot_pool → prot_G01219 in the chloroplast. usage_prot_G01219, encoded by ATKyr_1_5G17450.
- prot_pool → prot_G01225 in the chloroplast. usage_prot_G01225, encoded by ATKyr_1_5G26850.
- prot_pool → prot_G01226 in the chloroplast. usage_prot_G01226, encoded by ATKyr_1_5G18500.
- prot_pool → prot_G01228 in the chloroplast. usage_prot_G01228, encoded by ATKyr_1_5G62140.
- prot_pool → prot_G01234 in the chloroplast. usage_prot_G01234, encoded by ATKyr_1_5G18670.
- prot_pool → prot_G01247 in the chloroplast. usage_prot_G01247, encoded by ATKyr_1_5G10220.
- prot_pool → prot_G01254 in the chloroplast. usage_prot_G01254, encoded by ATKyr_1_5G20920.
- prot_pool → prot_G01264 in the chloroplast. usage_prot_G01264, encoded by ATKyr_1_5G14320.
- prot_pool → prot_G01273 in the chloroplast. usage_prot_G01273, encoded by ATKyr_1_5G55800.
- prot_pool → prot_G01278 in the chloroplast. usage_prot_G01278, encoded by ATKyr_1_5G24080.
- prot_pool → prot_G01280 in the chloroplast. usage_prot_G01280, encoded by ATKyr_1_5G38030.
- prot_pool → prot_G01283 in the chloroplast. usage_prot_G01283, encoded by ATKyr_1_5G24120.
- prot_pool → prot_G01289 in the chloroplast. usage_prot_G01289, encoded by ATKyr_1_5G60110.
- prot_pool → prot_G01295 in the chloroplast. usage_prot_G01295, encoded by ATKyr_1_5G26290.
- prot_pool → prot_G01299 in the chloroplast. usage_prot_G01299, encoded by ATKyr_1_5G63460.
- prot_pool → prot_G01308 in the chloroplast. usage_prot_G01308, encoded by ATKyr_1_5G25640.
- prot_pool → prot_G01309 in the chloroplast. usage_prot_G01309, encoded by ATKyr_1_5G13660.
- prot_pool → prot_G01311 in the chloroplast. usage_prot_G01311, encoded by ATKyr_1_5G21410.
- prot_pool → prot_G01312 in the chloroplast. usage_prot_G01312, encoded by ATKyr_1_5G51480.
- prot_pool → prot_G01318 in the chloroplast. usage_prot_G01318, encoded by ATKyr_1_5G65710.
- prot_pool → prot_G01330 in the chloroplast. usage_prot_G01330, encoded by ATKyr_1_5G43000.
- prot_pool → prot_G01338 in the chloroplast. usage_prot_G01338, encoded by ATKyr_1_5G21210.
- prot_pool → prot_G01344 in the chloroplast. usage_prot_G01344, encoded by ATKyr_1_5G12970.
- prot_pool → prot_G01348 in the chloroplast. usage_prot_G01348, encoded by ATKyr_1_5G14310.
- prot_pool → prot_G01351 in the chloroplast. usage_prot_G01351, encoded by ATKyr_1_5G60280.
- Adenosine 5-triphosphate + Sedoheptulose 7-phosphate + 0.0380345 prot_G01351 → Adenosine 5-diphosphate + H+, proton + Sedoheptulose 1,7-bisphosphate in the chloroplast. ATP:Sedoheptulose 7-phosphate 1-phosphotransferase (EC 2.7.1.11), encoded by ATKyr_1_5G60280.
- prot_pool → prot_G01355 in the chloroplast. usage_prot_G01355, encoded by ATKyr_1_5G36630.
- prot_pool → prot_G01356 in the chloroplast. usage_prot_G01356, encoded by ATKyr_1_5G35730.
- prot_pool → prot_G01357 in the chloroplast. usage_prot_G01357, encoded by ATKyr_1_5G57060.
- prot_pool → prot_G01361 in the chloroplast. usage_prot_G01361, encoded by ATKyr_1_5G13370.
- prot_pool → prot_G01364 in the chloroplast. usage_prot_G01364, encoded by ATKyr_1_5G52350.
- prot_pool → prot_G01366 in the chloroplast. usage_prot_G01366, encoded by ATKyr_1_5G61420.
- prot_pool → prot_G01372 in the chloroplast. usage_prot_G01372, encoded by ATKyr_1_5G53640.
- prot_pool → prot_G01389 in the chloroplast. usage_prot_G01389, encoded by ATKyr_1_5G49310.
- prot_pool → prot_G01392 in the chloroplast. usage_prot_G01392, encoded by ATKyr_1_5G24910.
- prot_pool → prot_G01396 in the chloroplast. usage_prot_G01396, encoded by ATKyr_1_5G23220.
- prot_pool → prot_G01397 in the chloroplast. usage_prot_G01397, encoded by ATKyr_1_5G64770.
- prot_pool → prot_G01398 in the chloroplast. usage_prot_G01398, encoded by ATKyr_1_5G31210.
- prot_pool → prot_G01401 in the chloroplast. usage_prot_G01401, encoded by ATKyr_1_5G57140.
- prot_pool → prot_G01424 in the chloroplast. usage_prot_G01424, encoded by ATKyr_1_5G35640.
- prot_pool → prot_G01433 in the chloroplast. usage_prot_G01433, encoded by ATKyr_1_5G21090.
- prot_pool → prot_G01434 in the chloroplast. usage_prot_G01434, encoded by ATKyr_1_5G65080.
- prot_pool → prot_G01439 in the chloroplast. usage_prot_G01439, encoded by ATKyr_1_5G42970.
- prot_pool → prot_G01442 in the chloroplast. usage_prot_G01442, encoded by ATKyr_1_5G38010.
- prot_pool → prot_G01448 in the chloroplast. usage_prot_G01448, encoded by ATKyr_1_5G31070.
- prot_pool → prot_G01451 in the chloroplast. usage_prot_G01451, encoded by ATKyr_1_5G50740.
- prot_pool → prot_G01452 in the chloroplast. usage_prot_G01452, encoded by ATKyr_1_5G29430.
- prot_pool → prot_G01453 in the chloroplast. usage_prot_G01453, encoded by ATKyr_1_5G45200.
- prot_pool → prot_G01454 in the chloroplast. usage_prot_G01454, encoded by ATKyr_1_5G28480.
- prot_pool → prot_G01470 in the chloroplast. usage_prot_G01470, encoded by ATKyr_1_5G65200.
- prot_pool → prot_G01473 in the chloroplast. usage_prot_G01473, encoded by ATKyr_1_5G17980.
- prot_pool → prot_G01479 in the chloroplast. usage_prot_G01479, encoded by ATKyr_1_5G20930.
- prot_pool → prot_G01494 in the chloroplast. usage_prot_G01494, encoded by ATKyr_1_5G23940.
- prot_pool → prot_G01501 in the chloroplast. usage_prot_G01501, encoded by ATKyr_1_5G38020.
- prot_pool → prot_G01522 in the chloroplast. usage_prot_G01522, encoded by ATKyr_1_5G23930.
- prot_pool → prot_G01524 in the chloroplast. usage_prot_G01524, encoded by ATKyr_1_5G53080.
- prot_pool → prot_G01528 in the chloroplast. usage_prot_G01528, encoded by ATKyr_1_5G16970.
- prot_pool → prot_G01529 in the chloroplast. usage_prot_G01529, encoded by ATKyr_1_5G29790.
- prot_pool → prot_G01536 in the chloroplast. usage_prot_G01536, encoded by ATKyr_1_5G45530.
- prot_pool → prot_G01537 in the chloroplast. usage_prot_G01537, encoded by ATKyr_1_5G35940.
- prot_pool → prot_G01538 in the chloroplast. usage_prot_G01538, encoded by ATKyr_1_5G51820.
- prot_pool → prot_G01539 in the chloroplast. usage_prot_G01539, encoded by ATKyr_1_5G62860.
- prot_pool → prot_G01542 in the chloroplast. usage_prot_G01542, encoded by ATKyr_1_5G29780.
- prot_pool → prot_G01549 in the chloroplast. usage_prot_G01549, encoded by ATKyr_1_5G20070.
- prot_pool → prot_G01551 in the chloroplast. usage_prot_G01551, encoded by ATKyr_1_5G12410.
- prot_pool → prot_G01552 in the chloroplast. usage_prot_G01552, encoded by ATKyr_1_5G61920.
- prot_pool → prot_G01554 in the chloroplast. usage_prot_G01554, encoded by ATKyr_1_5G19190.
- prot_pool → prot_G01555 in the chloroplast. usage_prot_G01555, encoded by ATKyr_1_5G56670.
- prot_pool → prot_G01556 in the chloroplast. usage_prot_G01556, encoded by ATKyr_1_5G62610.
- prot_pool → prot_G01562 in the chloroplast. usage_prot_G01562, encoded by ATKyr_1_5G36080.
- prot_pool → prot_G01566 in the chloroplast. usage_prot_G01566, encoded by ATKyr_1_5G22530.
- prot_pool → prot_G01567 in the chloroplast. usage_prot_G01567, encoded by ATKyr_1_5G47450.
- prot_pool → prot_G01568 in the chloroplast. usage_prot_G01568, encoded by ATKyr_1_5G41860.
- prot_pool → prot_G01571 in the chloroplast. usage_prot_G01571, encoded by ATKyr_1_CG10640.
- prot_pool → prot_G01572 in the chloroplast. usage_prot_G01572, encoded by ATKyr_1_CG10590.
- prot_pool → prot_G01576 in the chloroplast. usage_prot_G01576, encoded by ATKyr_1_CG10930.
- prot_pool → prot_G01577 in the chloroplast. usage_prot_G01577, encoded by ATKyr_1_CG10140.
- prot_pool → prot_G01579 in the chloroplast. usage_prot_G01579, encoded by ATKyr_1_CG10250.
- prot_pool → prot_G01591 in the chloroplast. usage_prot_G01591, encoded by ATKyr_1_CG10390.
- prot_pool → prot_G01594 in the chloroplast. usage_prot_G01594, encoded by ATKyr_1_CG10490.
- prot_pool → prot_G01595 in the chloroplast. usage_prot_G01595, encoded by ATKyr_1_CG10600.
- prot_pool → prot_G01596 in the chloroplast. usage_prot_G01596, encoded by ATKyr_1_CG10730.
- prot_pool → prot_G01599 in the chloroplast. usage_prot_G01599, encoded by ATKyr_1_CG10210.
- prot_pool → prot_G01605 in the chloroplast. usage_prot_G01605, encoded by ATKyr_1_CG10240.
- prot_pool → prot_G01606 in the chloroplast. usage_prot_G01606, encoded by ATKyr_1_CG10150.
- prot_pool → prot_G01610 in the chloroplast. usage_prot_G01610, encoded by ATKyr_1_CG10420.
- prot_pool → prot_G01611 in the chloroplast. usage_prot_G01611, encoded by ATKyr_1_CG10970.
- prot_pool → prot_G01612 in the chloroplast. usage_prot_G01612, encoded by ATKyr_1_CG10320.
- prot_pool → prot_G01613 in the chloroplast. usage_prot_G01613, encoded by ATKyr_1_CG10360.
- prot_pool → prot_G01620 in the chloroplast. usage_prot_G01620, encoded by ATKyr_1_CG10010.
- prot_pool → prot_G01622 in the chloroplast. usage_prot_G01622, encoded by ATKyr_1_CG10300.
- prot_pool → prot_G01626 in the chloroplast. usage_prot_G01626, encoded by ATKyr_1_CG10550.
- prot_pool → prot_G01630 in the chloroplast. usage_prot_G01630, encoded by ATKyr_1_CG10500.
- prot_pool → prot_G01632 in the chloroplast. usage_prot_G01632, encoded by ATKyr_1_CG10480.
- prot_pool → prot_G01633 in the chloroplast. usage_prot_G01633, encoded by ATKyr_1_CG10160.
- prot_pool → prot_G01634 in the chloroplast. usage_prot_G01634, encoded by ATKyr_1_CG10470.
- prot_pool → prot_G01640 in the chloroplast. usage_prot_G01640, encoded by ATKyr_1_CG10350.
- prot_pool → prot_G01643 in the chloroplast. usage_prot_G01643, encoded by ATKyr_1_CG10380.
- prot_pool → prot_G01644 in the chloroplast. usage_prot_G01644, encoded by ATKyr_1_CG10370.
- prot_pool → prot_G01647 in the chloroplast. usage_prot_G01647, encoded by ATKyr_1_CG10510.
- prot_pool → prot_G01649 in the chloroplast. usage_prot_G01649, encoded by ATKyr_1_CG10440.
- prot_pool → prot_G01650 in the chloroplast. usage_prot_G01650, encoded by ATKyr_1_CG10220.
- prot_pool → prot_G01652 in the chloroplast. usage_prot_G01652, encoded by ATKyr_1_CG10330.
- prot_pool → prot_G01653 in the chloroplast. usage_prot_G01653, encoded by ATKyr_1_CG10260.
- prot_pool → prot_G01655 in the chloroplast. usage_prot_G01655, encoded by ATKyr_1_CG10880.
- prot_pool → prot_O04921 in the chloroplast. usage_prot_O04921, encoded by At2g30390.
- prot_pool → prot_O22229 in the chloroplast. usage_prot_O22229, encoded by At2g41680.
- prot_pool → prot_O22682 in the chloroplast. usage_prot_O22682, encoded by At3g03630.
- prot_pool → prot_O23141 in the chloroplast. usage_prot_O23141, encoded by At4g34710.
- prot_pool → prot_O23247 in the chloroplast. usage_prot_O23247, encoded by At4g26300.
- prot_pool → prot_O23324 in the chloroplast. usage_prot_O23324, encoded by At4g14680.
- prot_pool → prot_O23553 in the chloroplast. usage_prot_O23553, encoded by At4g17090.
- prot_pool → prot_O48593 in the chloroplast. usage_prot_O48593, encoded by At4g17300.
- prot_pool → prot_O48741 in the chloroplast. usage_prot_O48741, encoded by At1g03630.
- prot_pool → prot_O48782 in the chloroplast. usage_prot_O48782, encoded by At2g26670.
- prot_pool → prot_O49196 in the chloroplast. usage_prot_O49196, encoded by At4g39940.
- prot_pool → prot_O49203 in the chloroplast. usage_prot_O49203, encoded by At4g11010.
- prot_pool → prot_O49675 in the chloroplast. usage_prot_O49675, encoded by At4g19170.
- 15-cis-Phytoene + 2 Plastoquinone-9 + 0.213795 prot_O49675 → 9,9'-dicis-zeta-Carotene + 2 Plastoquinol-9 in the chloroplast. R07510 (EC 1.14.99.-), encoded by At4g19170. Imported from aragem model, gpr from Uniprot; Modified to account for stoichiometry; Mechanism unknown
- prot_pool → prot_O64903 in the chloroplast. usage_prot_O64903, encoded by At5g63310.
- prot_pool → prot_O65572 in the chloroplast. usage_prot_O65572, encoded by At3g63520.
- 15-cis-Phytoene + 2 Plastoquinone-9 + 0.625033 prot_O65572 → 9,9'-dicis-zeta-Carotene + 2 Plastoquinol-9 in the chloroplast. R07510 (EC 1.14.99.-), encoded by At3g63520. Imported from aragem model, gpr from Uniprot; Modified to account for stoichiometry; Mechanism unknown
- prot_pool → prot_O82392 in the chloroplast. usage_prot_O82392, encoded by At2g29630.
- prot_pool → prot_P0DI07 in the chloroplast. usage_prot_P0DI07, encoded by At1g71920.
- prot_pool → prot_P21218 in the chloroplast. usage_prot_P21218, encoded by At4g27440.
- prot_pool → prot_P25853 in the chloroplast. usage_prot_P25853, encoded by At4g15210.
- prot_pool → prot_P31166 in the chloroplast. usage_prot_P31166, encoded by At1g27450.
- prot_pool → prot_P32068 in the chloroplast. usage_prot_P32068, encoded by At5g05730.
- prot_pool → prot_P34802 in the chloroplast. usage_prot_P34802, encoded by At4g36810.
- prot_pool → prot_P37271 in the chloroplast. usage_prot_P37271, encoded by At5g17230.
- 2 Geranylgeranyl_diphosphate + 248.688 prot_P37271 → 2 Diphosphate, Pyrophosphate + all-trans-Phytoene in the chloroplast. geranylgeranyl-diphosphate:geranylgeranyl-diphosphate geranylgeranyltransferase (EC 2.5.1.32), encoded by At5g17230. Imported from aragem model, gpr from Uniprot
- prot_pool → prot_P42043 in the chloroplast. usage_prot_P42043, encoded by At5g26030.
- prot_pool → prot_P46248 in the chloroplast. usage_prot_P46248, encoded by At4g31990.
- prot_pool → prot_P46416 in the chloroplast. usage_prot_P46416, encoded by At5g27380.
- prot_pool → prot_P46644 in the chloroplast. usage_prot_P46644, encoded by At5g11520.
- prot_pool → prot_P47999 in the chloroplast. usage_prot_P47999, encoded by At2g43750.
- prot_pool → prot_P52422 in the chloroplast. usage_prot_P52422, encoded by At1g31220.
- prot_pool → prot_P53780 in the chloroplast. usage_prot_P53780, encoded by At3g57050.
- prot_pool → prot_P55217 in the chloroplast. usage_prot_P55217, encoded by At3g01120.
- prot_pool → prot_P55230 in the chloroplast. usage_prot_P55230, encoded by At1g27680.
- prot_pool → prot_P56758 in the chloroplast. usage_prot_P56758, encoded by AtCg00150.
- prot_pool → prot_P56759 in the chloroplast. usage_prot_P56759, encoded by AtCg00130.
- prot_pool → prot_P56761 in the chloroplast. usage_prot_P56761, encoded by AtCg00270.
- prot_pool → prot_P56765 in the chloroplast. usage_prot_P56765, encoded by AtCg00500.
- prot_pool → prot_P56768 in the chloroplast. usage_prot_P56768, encoded by AtCg00510.
- prot_pool → prot_P56769 in the chloroplast. usage_prot_P56769, encoded by AtCg00630.
- prot_pool → prot_P56779 in the chloroplast. usage_prot_P56779, encoded by AtCg00580.
- prot_pool → prot_P56780 in the chloroplast. usage_prot_P56780, encoded by AtCg00710.
- prot_pool → prot_P56781 in the chloroplast. usage_prot_P56781, encoded by AtCg00550.
- prot_pool → prot_P56782 in the chloroplast. usage_prot_P56782, encoded by AtCg00070.
- prot_pool → prot_P56790 in the chloroplast. usage_prot_P56790, encoded by AtCg00300.
- prot_pool → prot_P60129 in the chloroplast. usage_prot_P60129, encoded by AtCg00560.
- prot_pool → prot_P61839 in the chloroplast. usage_prot_P61839, encoded by AtCg00690.
- prot_pool → prot_P62090 in the chloroplast. usage_prot_P62090, encoded by AtCg01060.
- prot_pool → prot_P62095 in the chloroplast. usage_prot_P62095, encoded by AtCg00570.
- prot_pool → prot_P62100 in the chloroplast. usage_prot_P62100, encoded by AtCg00080.
- prot_pool → prot_P62109 in the chloroplast. usage_prot_P62109, encoded by AtCg00220.
- prot_pool → prot_P62113 in the chloroplast. usage_prot_P62113, encoded by AtCg00700.
- prot_pool → prot_P93740 in the chloroplast. usage_prot_P93740, encoded by At2g42070.
- prot_pool → prot_P93832 in the chloroplast. usage_prot_P93832, encoded by At1g80560.
- prot_pool → prot_P93836 in the chloroplast. usage_prot_P93836, encoded by At1g06570.
- prot_pool → prot_Q00917 in the chloroplast. usage_prot_Q00917, encoded by At5g49190.
- prot_pool → prot_Q0WUA3 in the chloroplast. usage_prot_Q0WUA3, encoded by At1g60600.
- prot_pool → prot_Q0WWW9 in the chloroplast. usage_prot_Q0WWW9, encoded by At5g59250.
- prot_pool → prot_Q15KI9 in the chloroplast. usage_prot_Q15KI9, encoded by At1g68890/At1g68900.
- prot_pool → prot_Q1ACB3 in the chloroplast. usage_prot_Q1ACB3, encoded by At3g11945.
- prot_pool → prot_Q1H537 in the chloroplast. usage_prot_Q1H537, encoded by At5g18660.
- prot_pool → prot_Q38802 in the chloroplast. usage_prot_Q38802, encoded by At4g02780.
- prot_pool → prot_Q38814 in the chloroplast. usage_prot_Q38814, encoded by At5g54770.
- prot_pool → prot_Q38932 in the chloroplast. usage_prot_Q38932, encoded by At5g57030.
- prot_pool → prot_Q38933 in the chloroplast. usage_prot_Q38933, encoded by At3g10230.
- prot_pool → prot_Q39101 in the chloroplast. usage_prot_Q39101, encoded by At5g01600.
- prot_pool → prot_Q39249 in the chloroplast. usage_prot_Q39249, encoded by At1g08550.
- 2 Ascorbate + Violaxanthin + 0.0157742 prot_Q39249 → 2 H2O, water + 2 Dehydroascorbate + Zeaxanthin in the chloroplast. violaxanthin:ascorbate oxidoreductase (EC 1.23.5.1), encoded by At1g08550. Imported from aragem model, gpr from Uniprot
- prot_pool → prot_Q3ED65 in the chloroplast. usage_prot_Q3ED65, encoded by At1g23360.
- prot_pool → prot_Q3KTM0 in the chloroplast. usage_prot_Q3KTM0, encoded by At5g49740.
- NADH + 2 Fe3+ + 1.73099 prot_Q3KTM0 → H+, proton + 2 Fe2+ + NAD+ in the chloroplast. Fe2+:NAD+ oxidoreductase; (EC 1.16.1.7), encoded by At5g49740. Imported from aragem model, gpr from Uniprot
- prot_pool → prot_Q42536 in the chloroplast. usage_prot_Q42536, encoded by At5g54190.
- prot_pool → prot_Q42561 in the chloroplast. usage_prot_Q42561, encoded by At3g25110.
- prot_pool → prot_Q42601 in the chloroplast. usage_prot_Q42601, encoded by At1g29900.
- prot_pool → prot_Q43295 in the chloroplast. usage_prot_Q43295, encoded by At2g14750.
- prot_pool → prot_Q43870 in the chloroplast. usage_prot_Q43870, encoded by At1g19920.
- prot_pool → prot_Q56X52 in the chloroplast. usage_prot_Q56X52, encoded by At4g22260.
- prot_pool → prot_Q56Y42 in the chloroplast. usage_prot_Q56Y42, encoded by At5g53580.
- prot_pool → prot_Q5M731 in the chloroplast. usage_prot_Q5M731, encoded by At1g22940.
- prot_pool → prot_Q66WT5 in the chloroplast. usage_prot_Q66WT5, encoded by At4g11910.
- prot_pool → prot_Q6NPM8 in the chloroplast. usage_prot_Q6NPM8, encoded by At4g39120.
- prot_pool → prot_Q76FS5 in the chloroplast. usage_prot_Q76FS5, encoded by At1g17050.
- prot_pool → prot_Q7X9V3 in the chloroplast. usage_prot_Q7X9V3, encoded by At1g32070.
- prot_pool → prot_Q7XA78 in the chloroplast. usage_prot_Q7XA78, encoded by At1g03055.
- prot_pool → prot_Q7XJM2 in the chloroplast. usage_prot_Q7XJM2, encoded by At2g44990.
- prot_pool → prot_Q84JF0 in the chloroplast. usage_prot_Q84JF0, encoded by At5g67520.
- prot_pool → prot_Q84JF4 in the chloroplast. usage_prot_Q84JF4, encoded by At2g22910.
- prot_pool → prot_Q84R11 in the chloroplast. usage_prot_Q84R11, encoded by At3g17470.
- prot_pool → prot_Q84UV0 in the chloroplast. usage_prot_Q84UV0, encoded by At1g61680.
- prot_pool → prot_Q8GUN2 in the chloroplast. usage_prot_Q8GUN2, encoded by At3g56490.
- prot_pool → prot_Q8GXR9 in the chloroplast. usage_prot_Q8GXR9, encoded by At5g08740.
- prot_pool → prot_Q8L493 in the chloroplast. usage_prot_Q8L493, encoded by At5g57850.
- prot_pool → prot_Q8L762 in the chloroplast. usage_prot_Q8L762, encoded by At2g32290.
- prot_pool → prot_Q8L785 in the chloroplast. usage_prot_Q8L785, encoded by At3g48110.
- prot_pool → prot_Q8LAH8 in the chloroplast. usage_prot_Q8LAH8, encoded by At4g23900.
- prot_pool → prot_Q8LDU4 in the chloroplast. usage_prot_Q8LDU4, encoded by At4g37000.
- prot_pool → prot_Q8LE52 in the chloroplast. usage_prot_Q8LE52, encoded by At5g16710.
- prot_pool → prot_Q8RUF8 in the chloroplast. usage_prot_Q8RUF8, encoded by At5g12040.
- prot_pool → prot_Q8RWT8 in the chloroplast. usage_prot_Q8RWT8, encoded by At1g11870.
- prot_pool → prot_Q8RX72 in the chloroplast. usage_prot_Q8RX72, encoded by At4g30910.
- prot_pool → prot_Q8RXE9 in the chloroplast. usage_prot_Q8RXE9, encoded by At2g25840.
- prot_pool → prot_Q8RXK8 in the chloroplast. usage_prot_Q8RXK8, encoded by At5g49030.
- prot_pool → prot_Q8RYE9 in the chloroplast. usage_prot_Q8RYE9, encoded by At2g33255.
- prot_pool → prot_Q8S948 in the chloroplast. usage_prot_Q8S948, encoded by At1g78510.
- prot_pool → prot_Q8VWJ1 in the chloroplast. usage_prot_Q8VWJ1, encoded by At2g18950.
- prot_pool → prot_Q8VY26 in the chloroplast. usage_prot_Q8VY26, encoded by At4g32810.
- prot_pool → prot_Q8VY77 in the chloroplast. usage_prot_Q8VY77, encoded by At1g27695.
- prot_pool → prot_Q8VYJ1 in the chloroplast. usage_prot_Q8VYJ1, encoded by At1g30520.
- prot_pool → prot_Q8VYW2 in the chloroplast. usage_prot_Q8VYW2, encoded by At5g18670.
- prot_pool → prot_Q8W033 in the chloroplast. usage_prot_Q8W033, encoded by At4g34240.
- prot_pool → prot_Q8W593 in the chloroplast. usage_prot_Q8W593, encoded by At1g67280.
- prot_pool → prot_Q93Z53 in the chloroplast. usage_prot_Q93Z53, encoded by At1g32440.
- prot_pool → prot_Q944P7 in the chloroplast. usage_prot_Q944P7, encoded by At4g30920.
- prot_pool → prot_Q94A82 in the chloroplast. usage_prot_Q94A82, encoded by At5g20070.
- prot_pool → prot_Q94AF2 in the chloroplast. usage_prot_Q94AF2, encoded by At5g19150.
- prot_pool → prot_Q94F00 in the chloroplast. usage_prot_Q94F00, encoded by At1g31190.
- prot_pool → prot_Q94FY7 in the chloroplast. usage_prot_Q94FY7, encoded by At4g32770.
- prot_pool → prot_Q94JM2 in the chloroplast. usage_prot_Q94JM2, encoded by At3g06200.
- prot_pool → prot_Q9C524 in the chloroplast. usage_prot_Q9C524, encoded by At1g66430.
- prot_pool → prot_Q9C5U8 in the chloroplast. usage_prot_Q9C5U8, encoded by At5g63890.
- prot_pool → prot_Q9C666 in the chloroplast. usage_prot_Q9C666, encoded by At1g26220.
- prot_pool → prot_Q9C9L4 in the chloroplast. usage_prot_Q9C9L4, encoded by At1g69720.
- prot_pool → prot_Q9CA67 in the chloroplast. usage_prot_Q9CA67, encoded by At1g74470.
- prot_pool → prot_Q9FFC7 in the chloroplast. usage_prot_Q9FFC7, encoded by At5g22800.
- prot_pool → prot_Q9FK88 in the chloroplast. usage_prot_Q9FK88, encoded by At5g22510.
- prot_pool → prot_Q9FKS0 in the chloroplast. usage_prot_Q9FKS0, encoded by At5g40870.
- prot_pool → prot_Q9FLW9 in the chloroplast. usage_prot_Q9FLW9, encoded by At5g52920.
- prot_pool → prot_Q9FMT1 in the chloroplast. usage_prot_Q9FMT1, encoded by At5g14200.
- prot_pool → prot_Q9FN41 in the chloroplast. usage_prot_Q9FN41, encoded by At5g53850.
- prot_pool → prot_Q9FYC2 in the chloroplast. usage_prot_Q9FYC2, encoded by At3g44880.
- prot_pool → prot_Q9FYR6 in the chloroplast. usage_prot_Q9FYR6, encoded by At5g52520.
- prot_pool → prot_Q9LHR4 in the chloroplast. usage_prot_Q9LHR4, encoded by At3g32040.
- prot_pool → prot_Q9LI77 in the chloroplast. usage_prot_Q9LI77, encoded by At3g25660.
- prot_pool → prot_Q9LIA0 in the chloroplast. usage_prot_Q9LIA0, encoded by At3g29430.
- prot_pool → prot_Q9LIK0 in the chloroplast. usage_prot_Q9LIK0, encoded by At3g22960.
- prot_pool → prot_Q9LIK9 in the chloroplast. usage_prot_Q9LIK9, encoded by At3g22890.
- prot_pool → prot_Q9LJE2 in the chloroplast. usage_prot_Q9LJE2, encoded by At3g13490.
- prot_pool → prot_Q9LK34 in the chloroplast. usage_prot_Q9LK34, encoded by At3g27190.
- prot_pool → prot_Q9LMR3 in the chloroplast. usage_prot_Q9LMR3, encoded by At1g15710.
- prot_pool → prot_Q9LQC0 in the chloroplast. usage_prot_Q9LQC0, encoded by At1g58300.
- prot_pool → prot_Q9LRR0 in the chloroplast. usage_prot_Q9LRR0, encoded by At3g14510.
- prot_pool → prot_Q9LSA9 in the chloroplast. usage_prot_Q9LSA9, encoded by At3g18680.
- prot_pool → prot_Q9LTX3 in the chloroplast. usage_prot_Q9LTX3, encoded by At5g49970.
- prot_pool → prot_Q9LUD9 in the chloroplast. usage_prot_Q9LUD9, encoded by At3g14550.
- prot_pool → prot_Q9LUE1 in the chloroplast. usage_prot_Q9LUE1, encoded by At3g14530.
- prot_pool → prot_Q9LV03 in the chloroplast. usage_prot_Q9LV03, encoded by At5g53460.
- prot_pool → prot_Q9LVI9 in the chloroplast. usage_prot_Q9LVI9, encoded by At3g17810.
- prot_pool → prot_Q9LVJ3 in the chloroplast. usage_prot_Q9LVJ3, encoded by At3g14050.
- prot_pool → prot_Q9LY74 in the chloroplast. usage_prot_Q9LY74, encoded by At3g63410.
- prot_pool → prot_Q9LYN2 in the chloroplast. usage_prot_Q9LYN2, encoded by At3g56090.
- prot_pool → prot_Q9M2T9 in the chloroplast. usage_prot_Q9M2T9, encoded by At3g55400.
- prot_pool → prot_Q9M336 in the chloroplast. usage_prot_Q9M336, encoded by At3g53900.
- prot_pool → prot_Q9M591 in the chloroplast. usage_prot_Q9M591, encoded by At3g56940.
- prot_pool → prot_Q9M876 in the chloroplast. usage_prot_Q9M876, encoded by At3g02660.
- prot_pool → prot_Q9M903 in the chloroplast. usage_prot_Q9M903, encoded by At3g06960.
- prot_pool → prot_Q9M9V6 in the chloroplast. usage_prot_Q9M9V6, encoded by At1g18870.
- prot_pool → prot_Q9M9Y8 in the chloroplast. usage_prot_Q9M9Y8, encoded by At1g06820.
- prot_pool → prot_Q9S756 in the chloroplast. usage_prot_Q9S756, encoded by At2g40300.
- prot_pool → prot_Q9S795 in the chloroplast. usage_prot_Q9S795, encoded by At1g74920.
- prot_pool → prot_Q9S7D8 in the chloroplast. usage_prot_Q9S7D8, encoded by At5g43780.
- prot_pool → prot_Q9S7H8 in the chloroplast. usage_prot_Q9S7H8, encoded by At1g74710.
- prot_pool → prot_Q9SA14 in the chloroplast. usage_prot_Q9SA14, encoded by At1g31180.
- prot_pool → prot_Q9SAC0 in the chloroplast. usage_prot_Q9SAC0, encoded by At1g10830.
- prot_pool → prot_Q9SAK2 in the chloroplast. usage_prot_Q9SAK2, encoded by At1g79460.
- prot_pool → prot_Q9SCY0 in the chloroplast. usage_prot_Q9SCY0, encoded by At5g51820.
- prot_pool → prot_Q9SD76 in the chloroplast. usage_prot_Q9SD76, encoded by At3g46970.
- prot_pool → prot_Q9SI64 in the chloroplast. usage_prot_Q9SI64, encoded by At2g16500.
- prot_pool → prot_Q9SIE1 in the chloroplast. usage_prot_Q9SIE1, encoded by At2g22250.
- prot_pool → prot_Q9SJ89 in the chloroplast. usage_prot_Q9SJ89, encoded by At2g04700.
- prot_pool → prot_Q9SLA8 in the chloroplast. usage_prot_Q9SLA8, encoded by At2g05990.
- prot_pool → prot_Q9SNY3 in the chloroplast. usage_prot_Q9SNY3, encoded by At5g66280.
- prot_pool → prot_Q9SR43 in the chloroplast. usage_prot_Q9SR43, encoded by At3g09150.
- prot_pool → prot_Q9SRL5 in the chloroplast. usage_prot_Q9SRL5, encoded by At3g11050.
- prot_pool → prot_Q9SV64 in the chloroplast. usage_prot_Q9SV64, encoded by At4g13050.
- prot_pool → prot_Q9SV68 in the chloroplast. usage_prot_Q9SV68, encoded by At4g13010.
- prot_pool → prot_Q9SYH1 in the chloroplast. usage_prot_Q9SYH1, encoded by At1g54130.
- prot_pool → prot_Q9SZ54 in the chloroplast. usage_prot_Q9SZ54, encoded by At4g31870.
- prot_pool → prot_Q9SZ63 in the chloroplast. usage_prot_Q9SZ63, encoded by At4g11980.
- prot_pool → prot_Q9SZR0 in the chloroplast. usage_prot_Q9SZR0, encoded by At4g29890.
- prot_pool → prot_Q9ZPF5 in the chloroplast. usage_prot_Q9ZPF5, encoded by At4g08870.
- prot_pool → prot_Q9ZSK1 in the chloroplast. usage_prot_Q9ZSK1, encoded by At1g64970.
- prot_pool → prot_Q9ZU77 in the chloroplast. usage_prot_Q9ZU77, encoded by At2g18620.
- prot_pool → prot_Q9ZUC1 in the chloroplast. usage_prot_Q9ZUC1, encoded by At1g23740.
- prot_pool → prot_Q9ZUR7 in the chloroplast. usage_prot_Q9ZUR7, encoded by At2g37500.
- prot_pool → prot_standard in the chloroplast. usage_prot_standard, encoded by std.
- L-Valine + (S)-3-Methyl-2-oxopentanoic acid + 0.446876 prot_standard → H+, proton + L-Isoleucine + 3-Methyl-2-oxobutanoate in the chloroplast. valine:(S)-3-methyl-2-oxopentanoate aminotransferase (EC 2.6.1.32), no gene assigned. Evidence and GPR from Uniprot or BRENDA
- FADH2 + NAD+ + 0.446876 prot_standard → NADH + FAD; Flavin adenine dinucleotide + H+, proton in the chloroplast. FADH2:NAD+ oxidoreductase (EC 1.5.1.36, 1.5.1.37, 1.5.1.45), no gene assigned. Added for modeling purpose. Some way of activating FAD must be present